Glycine and Serine Metabolism in Kytococcus sedentarius DSM 20547
Subsystem of EMBL GEMs Kytococcus sedentarius DSM 20547, a genome-scale metabolic model of Kytococcus sedentarius DSM 20547. It holds 8 reactions and 7 genes.
The model file names no subsystems; reactions are grouped by the subsystem or pathway that their identifiers have in BiGG, VMH, KEGG or MetaCyc, so a group may be only a fragment of its pathway.

- NADP+ + D-Serine <=> 2-Aminomalonate semialdehyde + H+ + NADPH in the cytosol. D-serine dehydrogenase, encoded by WP_012802046.1 or WP_015780281.1.
- NADP+ + L-Serine <=> 2-Aminomalonate semialdehyde + H+ + NADPH in the cytosol. L-serine dehydrogenase (EC 1.1.1.276), encoded by WP_012802046.1 or WP_015780281.1.
- L-Serine + 5,6,7,8-Tetrahydrofolate <=> Glycine + H2O + 5,10-Methylenetetrahydrofolate in the cytosol. Glycine hydroxymethyltransferase, reversible (EC 2.1.2.1), encoded by WP_015779774.1.
- Acetyl-CoA + Glycine <=> L-2-Amino-3-oxobutanoate + CoA in the cytosol. Glycine C-acetyltransferase (EC 2.3.1.37), encoded by WP_015778996.1.
- ATP + (R)-Glycerate => D-Glycerate 2-phosphate + ADP + H+ in the cytosol. Glycerate kinase (EC 2.7.1.31), encoded by WP_015779400.1.
- H2O + O2 + Sarcosine => Formaldehyde + Glycine + Hydrogen peroxide in the cytosol. Sarcosine oxidase (EC 1.5.3.1), no gene assigned.
- L-Serine => Ammonium + Pyruvate in the cytosol. L-serine deaminase (EC 4.3.1.19), encoded by WP_015779644.1.
- NAD+ + L-Threonine => L-2-Amino-3-oxobutanoate + H+ + NADH in the cytosol. L-threonine dehydrogenase (EC 1.1.1.103), encoded by WP_015779007.1.

Genes: WP_012802046.1, WP_015780281.1, WP_015779774.1, WP_015778996.1, WP_015779400.1, WP_015779644.1, WP_015779007.1